SRR9275234.asm1 (Gibbons-Lab/2021_microbiome_course_data): Pyruvate metabolism
Organism: an organism or community that the file does not name
17 reactions and 21 genes.
The model file names no subsystems; reactions are grouped by the subsystem or pathway that their identifiers have in BiGG, VMH, KEGG or MetaCyc, so a group may be only a fragment of its pathway.

- Acetate + ATP ⇌ Acetyl-adenylate + Diphosphate in the cytosol. AADb, encoded by k141_635_1.
- Acetyl-adenylate + Coenzyme A ⇌ Acetyl-CoA + AMP in the cytosol. AADa, encoded by k141_635_1.
- Acetaldehyde + Coenzyme A + Nicotinamide adenine dinucleotide ⇌ Acetyl-CoA + H+ + Nicotinamide adenine dinucleotide - reduced in the cytosol. Acetaldehyde dehydrogenase (acetylating) (EC 1.2.1.10), encoded by k141_204_49 or k141_533_14.
- Acetyl-CoA + Phosphate ⇌ Acetyl phosphate + Coenzyme A in the cytosol. Phosphotransacetylase (EC 2.3.1.8), encoded by k141_330_13 or k141_558_9.
- Acetate + ATP ⇌ Acetyl phosphate + ADP in the cytosol. Acetate kinase (EC 2.7.2.1, 2.7.2.15), encoded by k141_100_15 or k141_330_14.
- Acetate + Succinyl-CoA ⇌ Acetyl-CoA + Succinate in the cytosol. Succinyl-CoA:acetate CoA transferase (EC 2.8.3.18), encoded by k141_81_15.
- Hydroxy ethyl Thiamin diphosphate + Lipoamide ⇌ S-Acetyldihydrolipoamide + Thiamine diphosphate in the cytosol. 2-alpha-Hydroxyethylthiamine diphosphate lipoamide, encoded by k141_420_2.
- Acetate + ATP + Coenzyme A → Acetyl-CoA + AMP + Diphosphate in the cytosol. Acetyl-CoA synthetase (EC 6.2.1.1), encoded by k141_635_1.
- Acetol cytosol + H+ + Nicotinamide adenine dinucleotide phosphate - reduced → (S)-Propane-1,2-diol + Nicotinamide adenine dinucleotide phosphate in the cytosol. Aldose reductase (acetol), no gene assigned.
- D-Lactate + Nicotinamide adenine dinucleotide ⇌ H+ + Nicotinamide adenine dinucleotide - reduced + Pyruvate in the cytosol. D-lactate dehydrogenase (EC 1.1.1.28), encoded by k141_762_2.
- Coenzyme A + Pyruvate → Acetyl-CoA + Formate in the cytosol. Pyruvate formate lyase (EC 2.3.1.54), encoded by k141_133_6 or k141_29_7 or (k141_29_6 and k141_29_7).
- Coenzyme A + Flavodoxin (oxidized) - obsolete + H+ + Pyruvate → Acetyl-CoA + CO2 + Flavodoxin (reduced) - obsolete in the cytosol. Pyruvate flavodoxin oxidoreductase (EC 1.2.7.-, 1.2.7.1), encoded by k141_807_4 or (k141_807_4 and k141_932_10).
- ATP [cytosol] + H2O [cytosol] + Sodium [cytosol] → ADP [cytosol] + H+ [cytosol] + Sodium [extracellular space] + Phosphate [cytosol]. Sodium transport out via ABC system (EC 3.6.3.15, 3.6.3.7), encoded by k141_252_2 or (k141_314_7 and k141_314_8).
- H+ + Oxaloacetate → CO2 + Pyruvate in the cytosol. Oxaloacetate decarboxylase (EC 1.1.1.38, 1.1.1.40, 4.1.1.3), encoded by k141_505_8 or k141_558_9.
- H+ [cytosol] + 2 Sodium [cytosol] + Oxaloacetate [cytosol] → CO2 [cytosol] + 2 Sodium [periplasm] + Pyruvate [cytosol]. Oxaloacetate decarboxylase sodium pump, encoded by k141_505_8.
- Acetaldehyde + H+ + Nicotinamide adenine dinucleotide - reduced ⇌ Ethanol + Nicotinamide adenine dinucleotide in the cytosol. Alcohol dehydrogenase  reverse rxn  acetaldehyde   ethanol (EC 1.1.1.1, 1.1.1.71), encoded by k141_129_1 or k141_533_14 or k141_734_1.
- Ethanol + Nicotinamide adenine dinucleotide ⇌ Acetaldehyde + H+ + Nicotinamide adenine dinucleotide - reduced in the cytosol. Alcohol dehydrogenase (ethanol) (EC 1.1.1.1, 1.1.1.71), encoded by k141_129_1 or k141_204_49 or k141_533_14 or k141_734_1.